Reactions with no subsystem in Streptococcus pyogenes serotype M18 (strain MGAS8232) (part 3 of 3)
Subsystem of Path2Models BMID000000141463, a genome-scale metabolic model of Streptococcus pyogenes serotype M18 (strain MGAS8232). It holds 477 reactions and 249 genes.

316. MNXR63920_i, EC 2.4.1.129
   H(+) + a peptidoglycan dimer (meso-diaminopimelate containing) + Undecaprenyl diphosphate ⇌ 2 N-acetylmuramoyl-L-alanyl-D-glutamyl-meso-2,6-diaminopimelyl-D-alanyl-D-alanine-diphosphoundecaprenyl-N-acetylglucosamine  (intracellular)
   Genes: MetaCyc_GHJG_1446_MONOMER

317. MNXR62356_i, EC 3.4.16.-
   H(+) + a peptidoglycan tetramer with L,D cross-links (L-lys-D-Asn-L-Lys) + 4 D-alanine zwitterion + Undecaprenyl diphosphate ⇌ 2 a peptidoglycan dimer (tetrapeptide) + 3 H2O  (intracellular)

318. MNXR62348_i, EC 3.4.16.4
   a peptidoglycan dimer (meso-diaminopimelate containing) + 2 H2O ⇌ a peptidoglycan with D,D cross-links (meso-diaminopimelate containing) + 2 D-alanine zwitterion + Undecaprenyl diphosphate  (intracellular)
   Genes: MetaCyc_GHJG_267_MONOMER or MetaCyc_GHJG_1584_MONOMER

319. UDP-N-acetylmuramoyl-L-alanyl-D-glutamyl-6-carboxy-L-lysyl-D-alanyl-D-alanine carboxypeptidase, EC 3.4.17.8
   D-alanine zwitterion + UDP-N-acetylmuramoyl-L-alanyl-D-glutamyl-meso-2,6-diaminoheptanedioate-D-alanine(4-) ⇌ UDP-N-acetylmuramoyl-L-alanyl-D-glutamyl-6-carboxy-L-lysyl-D-alanyl-D-alanine + H2O  (intracellular)
   Genes: MetaCyc_GHJG_267_MONOMER or MetaCyc_GHJG_1584_MONOMER

320. MNXR62269_i, EC 2.7.8.-
   UDP-N-acetylmuramoyl-L-alanyl-D-glutamyl-6-carboxy-L-lysyl-D-alanyl-D-alanine + trans,octacis-decaprenyl phosphate ⇌ N-acetylmuramoyl-pentapeptide-diphospho-decaprenol + UMP(2-)  (intracellular)
   Genes: MetaCyc_GHJG_1445_MONOMER

321. MNXR62270_i, EC 2.4.1.227
   H(+) + N-acetylglucosamine--N-acetylmuramyl-(pentapeptide) pyrophosphoryl-decaprenol + UDP ⇌ N-acetylmuramoyl-pentapeptide-diphospho-decaprenol + UDP-N-acetyl-alpha-D-glucosamine(2-)  (intracellular)
   Genes: MetaCyc_GHJG_1328_MONOMER

322. MNXR62354_i, EC 2.4.1.227
   H(+) + N-acetylmuramoyl-L-alanyl-D-glutamyl-L-lysyl-D-alanine-diphosphoundecaprenyl-N-acetylglucosamine + UDP ⇌ N-acetylmuramoyl-L-alanyl-γ-D-glutamyl-L-lysyl- D-alanyl-diphosphoundecaprenol + UDP-N-acetyl-alpha-D-glucosamine(2-)  (intracellular)
   Genes: MetaCyc_GHJG_1328_MONOMER

323. MNXR37391_i, EC 2.7.8.13
   ditrans,octacis-undecaprenyl phosphate + UDP-N-acetylmuramoyl-L-alanyl-γ-D-glutamyl-L-lysyl-D-alanine ⇌ N-acetylmuramoyl-L-alanyl-γ-D-glutamyl-L-lysyl- D-alanyl-diphosphoundecaprenol + UMP(2-)  (intracellular)
   Genes: MetaCyc_GHJG_1445_MONOMER

324. MNXR14429_i, EC 3.1.3.2, 3.6.1.29, 3.6.1.5
   H(+) + 2 H(+) + UMP(2-) + 2 phosphate ⇌ UTP (3-) + 2 H2O  (intracellular)

325. MNXR24364_i
   H2O + an oxidized flavodoxin + dUTP(3-) ⇌ UTP (3-) + a reduced flavodoxin  (intracellular)

326. MNXR24366_i
   H2O + dGTP(3-) + an oxidized flavodoxin ⇌ a reduced flavodoxin + GTP  (intracellular)

327. MNXR24365_i
   H2O + dATP + an oxidized flavodoxin ⇌ ATP + a reduced flavodoxin  (intracellular)

328. MNXR24363_i
   H2O + dCTP(3-) + an oxidized flavodoxin ⇌ a reduced flavodoxin + CTP(3-)  (intracellular)

329. MNXR9881_i, EC 3.6.1.5
   2 H2O + CTP(3-) ⇌ H(+) + 2 H(+) + CMP + 2 phosphate  (intracellular)

330. MNXR63932_i, EC 2.7.7.41
   H(+) + a 1,2-diacylglycerol-3-phosphate + CTP(3-) ⇌ diphosphate(3-) + a CDP-2,3,4-saturated-diacylglycerol  (intracellular)
   Genes: MetaCyc_GHJG_1747_MONOMER

331. MNXR24126_i
   diphosphate(3-) + AMP + a tRNA 2-thiouridine34 + a [TusE sulfur carrier protein]-L-cysteine ⇌ a tRNA uridine34 + a [TusE sulfur carrier protein]-S-sulfanylcysteine + ATP  (intracellular)
   Genes: MetaCyc_GHJG_1896_MONOMER

332. diphosphate phosphohydrolase, EC 3.6.1.1
   H(+) + 2 phosphate ⇌ diphosphate(3-) + H2O  (intracellular)
   Genes: MetaCyc_GHJG_391_MONOMER

333. MNXR20176_i, EC 6.3.4.15
   a biotinylated [BCCP monomer] + diphosphate(3-) + AMP ⇌ a [biotin-carboxyl-carrier protein monomer] + ATP + biotin  (intracellular)
   Genes: MetaCyc_GHJG_1192_MONOMER

334. MNXR9934_i, EC 3.5.4.25, 3.6.1.-, 3.6.1.19, 3.6.1.55, 3.6.1.56
   H2O + 8-oxo-GTP ⇌ H(+) + diphosphate(3-) + 8-oxo-GMP  (intracellular)

335. 8-oxo-dGTP diphosphohydrolase, EC 3.6.1.55
   H(+) + H2O + 8-oxo-dGTP ⇌ 2 H(+) + diphosphate(3-) + 8-oxo-dGMP  (intracellular)
   Genes: MetaCyc_GHJG_856_MONOMER

336. MNXR61616_i, EC 2.7.7.61
   2 H(+) + a citrate lyase apo-[acyl-carrier protein] + 2'-(5''-triphosphoribosyl)-3'-dephospho-CoA ⇌ diphosphate(3-) + a citrate lyase holo-[acyl-carrier protein]  (intracellular)
   Genes: MetaCyc_GHJG_984_MONOMER

337. MNXR24844_i, EC 2.7.7.72
   ATP + a tRNA precursor + 2 CTP(3-) ⇌ 3 diphosphate(3-) + a tRNA containing a 3' CCA end  (intracellular)
   Genes: MetaCyc_GHJG_791_MONOMER

338. MNXR63935_i, EC 2.5.1.75
   Dimethylallyl diphosphate + polynucleotide ⇌ diphosphate(3-) + a tRNA containing N6-dimethylallyladenosine  (intracellular)
   Genes: MetaCyc_GHJG_841_MONOMER

339. MNXR63945_i, EC 3.1.7.2
   H(+) + diphosphate(3-) + GTP ⇌ H(+) + guanosine 3'-diphosphate 5'-triphosphate + H2O  (intracellular)
   Genes: MetaCyc_GHJG_1757_MONOMER

340. RXN-14025
   UMP(2-) + H2O ⇌ uridine + phosphate  (intracellular)
   Genes: MetaCyc_GHJG_795_MONOMER

341. MNXR36198_i, EC 2.7.8.13
   UDP-N-acetylmuramoyl-L-alanyl-gamma-D-glutamyl-L-lysyl-D-alanyl-D-alanine(3-) + ditrans,octacis-undecaprenyl phosphate ⇌ undecaprenyldiphosphonato-N-acetylmuramoyl-L-alanyl-D-gamma-glutamyl-L-lysyl-D-alanyl-D-alanine + UMP(2-)  (intracellular)
   Genes: MetaCyc_GHJG_1445_MONOMER

342. MNXR35070_i, EC 3.4.17.14
   D-alanine zwitterion + UDP-N-acetylmuramoyl-L-alanyl-γ-D-glutamyl-L-lysyl-D-alanine ⇌ UDP-N-acetylmuramoyl-L-alanyl-gamma-D-glutamyl-L-lysyl-D-alanyl-D-alanine(3-) + H2O  (intracellular)
   Genes: MetaCyc_GHJG_267_MONOMER or MetaCyc_GHJG_1584_MONOMER

343. MNXR26369_i, EC 6.3.2.10
   H(+) + UDP-N-acetylmuramoyl-L-alanyl-gamma-D-glutamyl-L-lysyl-D-alanyl-D-alanine(3-) + ADP + phosphate ⇌ ATP + D-alanyl-D-alanine + UDP-N-acetylmuramoyl-L-alanyl-D-gamma-glutamyl-L-lysine(3-)  (intracellular)
   Genes: MetaCyc_GHJG_1237_MONOMER

344. MNXR62358_i, EC 3.4.16.4
   H(+) + a peptidoglycan with D,D cross-link (E. faecium) + 4 D-alanine zwitterion + Undecaprenyl diphosphate ⇌ 2 a peptidoglycan dimer (E. faeciums) + 3 H2O  (intracellular)
   Genes: MetaCyc_GHJG_267_MONOMER or MetaCyc_GHJG_1584_MONOMER

345. MNXR62278_i, EC 3.4.16.4
   H(+) + a peptidoglycan with D,D cross-link (S. aureus) + 4 D-alanine zwitterion + Undecaprenyl diphosphate ⇌ 2 a peptidoglycan dimer (S. aureus) + 3 H2O  (intracellular)
   Genes: MetaCyc_GHJG_267_MONOMER or MetaCyc_GHJG_1584_MONOMER

346. MNXR19851_i, EC 3.4.16.4
   D-alanine zwitterion + a N-acetylglucosamine--N-acetylmuramyl-(tetrapeptide) pyrophosphoryl-undecaprenol ⇌ a lipid II + H2O  (intracellular)
   Genes: MetaCyc_GHJG_267_MONOMER or MetaCyc_GHJG_1584_MONOMER

347. MNXR21182_i
   4 H2O + 2 a peptidoglycan dimer (mycobacteria) ⇌ H(+) + a peptidoglycan with D,D cross-links (mycobacteria) + 4 D-alanine zwitterion + ω, mono-trans,octa-cis-decaprenyl diphosphate  (intracellular)

348. MNXR21372_i, EC 2.4.1.-
   H(+) + ω, mono-trans,octa-cis-decaprenyl diphosphate + a peptidoglycan dimer (mycobacteria) ⇌ 2 N-acetylglucosamine--N-acetylmuramyl-(pentapeptide) pyrophosphoryl-decaprenol  (intracellular)

349. MNXR21181_i
   4 H2O + 2 a peptidoglycan dimer (mycobacteria) ⇌ H(+) + a peptidoglycan with L,D cross-links (mycobacteria) + 4 D-alanine zwitterion + ω, mono-trans,octa-cis-decaprenyl diphosphate  (intracellular)

350. MNXR49244_i, EC 1.1.5.-
   pyruvate + an electron-transfer-related quinol ⇌ an electron-transfer-related quinone + (R)-lactate  (intracellular)

351. MNXR61854_i, EC 4.1.3.3
   pyruvate + N-acetyl-alpha-D-mannosamine ⇌ N-acetylneuraminate  (intracellular)
   Genes: MetaCyc_GHJG_237_MONOMER

352. MNXR22800_i
   2 a biotinylated [BCCP monomer] ⇌ a biotinylated [BCCP dimer]  (intracellular)

353. MNXR63875_i, EC 6.4.1.2
   a biotinylated [BCCP dimer] + malonyl-CoA ⇌ a carboxylated-biotinylated [BCCP dimer] + acetyl-CoA(4-)  (intracellular)
   Genes: MetaCyc_GHJG_978_MONOMER or MetaCyc_GHJG_1566_MONOMER or MetaCyc_GHJG_1567_MONOMER or MetaCyc_GHJG_1568_MONOMER or MetaCyc_GHJG_1570_MONOMER

354. acetyl-CoA:2-arylethylamine N-acetyltransferase, EC 2.3.1.87
   CoA + N-acetyl-2-arylethylamine ⇌ acetyl-CoA(4-) + 2-arylethylamine  (intracellular)
   Genes: MetaCyc_GHJG_364_MONOMER

355. fluoroacetaldehyde:L-threonine aldehydetransferase, EC 2.2.1.8
   4-fluoro-L-threonine zwitterion + acetaldehyde ⇌ L-threonine zwitterion + fluoroacetaldehyde  (intracellular)

356. MNXR444_i, EC 4.2.1.3
   H2O + cis-aconitate(3-) ⇌ D-threo-isocitrate(3-)  (intracellular)

357. 6-Phospho-beta-D-galactoside 6-phosphogalactohydrolase, EC 3.2.1.85
   6-phospho-beta-D-galactoside + H2O ⇌ D-galactose 6-phosphate + a primary alcohol  (intracellular)
   Genes: MetaCyc_GHJG_1708_MONOMER

358. phosphate-monoester phosphohydrolase, EC 3.1.3.1, 3.1.3.2
   a primary alcohol + phosphate ⇌ phosphate monoester (0) + H2O  (intracellular)
   Genes: MetaCyc_GHJG_1674_MONOMER or MetaCyc_GHJG_920_MONOMER

359. Glycerophosphodiester glycerophosphohydrolase, EC 3.1.4.46
   H2O + glycerol 1-phosphodiester ⇌ H(+) + sn-glycerol 3-phosphate(2-) + a primary alcohol  (intracellular)
   Genes: MetaCyc_GHJG_770_MONOMER

360. RXN-13805
   hexadecanedioyl-CoA: C37H60N7O19P3S + sn-glycerol 3-phosphate(2-) ⇌ CoA + 1-C16:0-DCA-2-LPA: C19H35O9P  (intracellular)
   Genes: MetaCyc_GHJG_50_MONOMER or MetaCyc_GHJG_827_MONOMER

361. MNXR63889_i
   H(+) + ADP + 3-(3-sn-phosphatidyl)-sn-glycerol 1-phosphate ⇌ ATP + sn-glycerol 3-phosphate(2-)  (intracellular)
   Genes: MetaCyc_GHJG_695_MONOMER

362. MNXR63856_i
   sn-glycerol 1-phosphate(2-) + a diacylglycerol prolipoprotein ⇌ a prolipoprotein + sn-glycerol 3-phosphate(2-)  (intracellular)
   Genes: MetaCyc_GHJG_553_MONOMER

363. MNXR10776_i, EC 3.1.1.13, 3.1.1.2, 3.1.1.3
   H(+) + butyrate + 1,2-dibutyrin ⇌ tributyrin + H2O  (intracellular)

364. MNXR62026_i, EC 2.1.2.9
   (6S)-5,6,7,8-tetrahydrofolate + N-formylmethionyl-tRNA(fMet) ⇌ 10-formyltetrahydrofolate(2-) + L-methionyl-tRNA(fMet)  (intracellular)
   Genes: MetaCyc_GHJG_1418_MONOMER

365. MNXR24137_i, EC 3.2.2.27
   uracil + an AP(apurinic or apyrimidinic) site created by glycosylic bond cleavage ⇌ a DNA with uracil  (intracellular)
   Genes: MetaCyc_GHJG_825_MONOMER

366. MNXR62085_i, EC 2.4.2.29
   H(+) + queuine + a guanine34 in tRNA ⇌ guanine + queuosine at position 34 of a tRNA  (intracellular)
   Genes: MetaCyc_GHJG_201_MONOMER

367. MNXR49556_i
   an epoxyqueuosine34 in tRNA ⇌ queuosine at position 34 of a tRNA  (intracellular)
   Genes: MetaCyc_GHJG_594_MONOMER

368. MNXR21031_i
   (5-hydroxyindol-3-yl)acetaldehyde + L-cysteine zwitterion ⇌ 5-hydroxyindole thiazolidine carboxylate + H2O  (intracellular)

369. MNXR63669_i, EC 2.4.1.25
   limit dextrin ⇌ a limit dextrin with short branches  (intracellular)
   Genes: MetaCyc_GHJG_1141_MONOMER

370. MNXR19762_i, EC 3.2.1.33
   beta-D-glucose + a debranched limit dextrin ⇌ a limit dextrin with short branches + H2O  (intracellular)

371. MNXR24139_i, EC 3.2.2.23
   an AP(apurinic or apyrimidinic) site created by glycosylic bond cleavage ⇌ a damaged DNA (purine or pyrimidine)  (intracellular)
   Genes: MetaCyc_GHJG_470_MONOMER

372. MNXR58022_i, EC 3.1.3.25
   H2O + 1D-myo-inositol 6-phosphate(2-) ⇌ myo-inositol + phosphate  (intracellular)
   Genes: MetaCyc_GHJG_1034_MONOMER

373. MNXR62244_i, EC 3.1.3.25
   myo-inositol + phosphate ⇌ 1D-myo-inositol (5)-monophosphate + H2O  (intracellular)
   Genes: MetaCyc_GHJG_1034_MONOMER

374. MNXR37344_i, EC 3.1.3.25
   H2O + myo-inositol monophosphate ⇌ myo-inositol + phosphate  (intracellular)
   Genes: MetaCyc_GHJG_1034_MONOMER

375. MNXR63326_i
   H2O + 1D-myo-inositol (2) monophosphate ⇌ myo-inositol + phosphate  (intracellular)

376. MNXR21330_i, EC 4.2.1.17
   H2O + 4-coumaroyl-CoA ⇌ 3-(4-hydroxyphenyl)-3-hydroxy-propionyl-CoA  (intracellular)
   Genes: MetaCyc_GHJG_1578_MONOMER

377. MNXR20333_i, EC 4.2.1.17, 4.2.1.74
   H2O + a trans-2-enoyl-CoA ⇌ a (3S)-3-hydroxyacyl-CoA  (intracellular)
   Genes: MetaCyc_GHJG_1578_MONOMER

378. MNXR22956_i, EC 4.2.1.17
   a cis-2-enoyl-CoA + H2O ⇌ a (3R)-3-hydroxyacyl-CoA  (intracellular)
   Genes: MetaCyc_GHJG_1578_MONOMER

379. MNXR20666_i, EC 3.1.3.48
   H2O + a protein-L-tyrosine phosphate ⇌ a [protein]-L-tyrosine + phosphate  (intracellular)
   Genes: MetaCyc_GHJG_67_MONOMER

380. MNXR24096_i, EC 1.14.13.105
   H(+) + 3-isopropenyl-6-oxoheptanoate ⇌ 7-hydroxy-4-isopropenyl-7-methyloxepan-2-one  (intracellular)

381. MNXR20792_i
   (S)-4,5-dihydroxypentane-2,3-dione ⇌ (2S,4S)-2-methyl-2,4-dihydroxydihydrofuran-3-one  (intracellular)

382. MNXR20794_i
   H2O + (2S,4S)-2-methyl-2,4-dihydroxydihydrofuran-3-one ⇌ (2S,4S)-2-methyl-2,3,3,4-tetrahydroxytetrahydrofuran  (intracellular)

383. MNXR62621_i
   H(+) + Fe(2+) + hydrogen peroxide ⇌ Fe(3+) + H2O + hydroxyl  (intracellular)

384. MNXR62371_i
   H(+) + 8-oxo-GTP ⇌ GTP + hydroxyl  (intracellular)

385. MNXR62372_i
   H(+) + 8-oxo-dGTP ⇌ dGTP(3-) + hydroxyl  (intracellular)

386. MNXR22215_i
   2 Fe(2+) + 2 dioxygen ⇌ 2 Fe(3+) + 2 superoxide  (intracellular)

387. superoxide:superoxide oxidoreductase, EC 1.15.1.1
   2 H(+) + 2 superoxide ⇌ hydrogen peroxide + dioxygen  (intracellular)
   Genes: MetaCyc_GHJG_1226_MONOMER

388. MNXR63871_i
   ADP + single-stranded DNA + phosphate ⇌ a supercoiled duplex DNA + ATP  (intracellular)
   Genes: MetaCyc_GHJG_600_MONOMER or MetaCyc_GHJG_1599_MONOMER or MetaCyc_GHJG_1891_MONOMER

389. MNXR24206_i, EC 2.7.7.-
   an insertion sequence element IS30 ⇌ an insertion sequence IS30 with integrated transposon  (intracellular)
   Genes: MetaCyc_GHJG_140_MONOMER or MetaCyc_GHJG_207_MONOMER or MetaCyc_GHJG_248_MONOMER or MetaCyc_GHJG_382_MONOMER or MetaCyc_GHJG_384_MONOMER or MetaCyc_GHJG_538_MONOMER or MetaCyc_GHJG_754_MONOMER or MetaCyc_GHJG_899_MONOMER or MetaCyc_GHJG_904_MONOMER or MetaCyc_GHJG_1613_MONOMER or MetaCyc_GHJG_1649_MONOMER or MetaCyc_GHJG_1822_MONOMER or MetaCyc_GHJG_1874_MONOMER

390. MNXR61838_i, EC 5.99.1.3
   ATP + double-stranded DNA ⇌ a negatively supercoiled DNA + ADP + phosphate  (intracellular)
   Genes: MetaCyc_GHJG_679_MONOMER or MetaCyc_GHJG_957_MONOMER

391. MNXR20040_i, EC 5.99.1.2
   a negatively supercoiled DNA ⇌ a relaxed DNA  (intracellular)
   Genes: MetaCyc_GHJG_828_MONOMER or MetaCyc_GHJG_829_MONOMER or MetaCyc_GHJG_968_MONOMER

392. MNXR24194_i, EC 5.99.1.-
   a DNA segment ⇌ a DNA segment in reverse orientation  (intracellular)
   Genes: MetaCyc_GHJG_620_MONOMER or MetaCyc_GHJG_1287_MONOMER or MetaCyc_GHJG_1858_MONOMER

393. MNXR55552_i, EC 2.7.6.5
   H(+) + guanosine 3',5'-bis(diphosphate) + AMP ⇌ ATP + GDP(2-)  (intracellular)
   Genes: MetaCyc_GHJG_796_MONOMER or MetaCyc_GHJG_932_MONOMER

394. MNXR63988_i, EC 1.17.4.-
   H2O + dGDP + an oxidized NrdH glutaredoxin-like protein ⇌ GDP(2-) + a reduced NrdH glutaredoxin-like protein  (intracellular)

395. MNXR63987_i, EC 1.17.4.-
   H2O + dADP + an oxidized NrdH glutaredoxin-like protein ⇌ ADP + a reduced NrdH glutaredoxin-like protein  (intracellular)

396. MNXR62119_i, EC 1.17.4.-
   CDP + an oxidized NrdH glutaredoxin-like protein ⇌ H2O + dCDP + a reduced NrdH glutaredoxin-like protein  (intracellular)

397. MNXR63986_i, EC 1.17.4.-
   UDP + a reduced NrdH glutaredoxin-like protein ⇌ H2O + dUDP + an oxidized NrdH glutaredoxin-like protein  (intracellular)

398. MNXR62226_i, EC 4.1.2.25
   glycolaldehyde + 2-amino-6-(hydroxymethyl)-7,8-dihydropteridin-4-ol ⇌ 7,8-dihydromonapterin  (intracellular)
   Genes: MetaCyc_GHJG_908_MONOMER

399. MNXR36979_i, EC 5.1.3.9
   N-acyl-D-glucosamine 6-phosphate ⇌ an N-acyl-D-mannosamine 6-phosphate  (intracellular)
   Genes: MetaCyc_GHJG_231_MONOMER

400. MNXR62124_i
   (S)-4,5-dihydroxypentane-2,3-dione ⇌ (2R,4S)-2-methyl-2,4-dihydroxydihydrofuran-3-one  (intracellular)

401. MNXR62125_i
   H2O + (2R,4S)-2-methyl-2,4-dihydroxydihydrofuran-3-one ⇌ (2R,4S)-2-methyltetrahydrofuran-2,3,3,4-tetrol  (intracellular)

402. MNXR19579_i, EC 2.7.13.3
   H(+) + a protein N-phospho-L-histidine + ADP ⇌ ATP + a [protein]-L-histidine  (intracellular)
   Genes: MetaCyc_GHJG_224_MONOMER or MetaCyc_GHJG_225_MONOMER or MetaCyc_GHJG_458_MONOMER or MetaCyc_GHJG_1024_MONOMER or MetaCyc_GHJG_1354_MONOMER or MetaCyc_GHJG_1789_MONOMER

403. MNXR19870_i, EC 3.4.21.110
   a C5a anaphylatoxin ⇌ a cleaved C5a anaphylatoxin (inactivated)  (intracellular)
   Genes: MetaCyc_GHJG_1784_MONOMER

404. MNXR19655_i, EC 3.1.22.4
   DNA combined with exogenous DNA to form a recombinational junction ⇌ resolution of recombinational junction formation of two intact strands  (intracellular)
   Genes: MetaCyc_GHJG_66_MONOMER

405. MNXR61981_i, EC 4.2.2.1
   hyaluronate ⇌ 4-deoxy-beta-D-gluc-4-enuronosyl-(1->3)-N-acetyl-D-galactosamine  (intracellular)
   Genes: MetaCyc_GHJG_872_MONOMER

406. MNXR59098_i, EC 3.2.1.135, 3.2.1.41, 3.2.1.54
   H2O + pullulans ⇌ alpha-maltotriose  (intracellular)
   Genes: MetaCyc_GHJG_1751_MONOMER

407. MNXR39737_i, EC 2.4.1.1
   alpha-maltotriose + alpha-D-glucose 1-phosphate(2-) ⇌ alpha-maltotetraose + phosphate  (intracellular)
   Genes: MetaCyc_GHJG_552_MONOMER or MetaCyc_GHJG_1140_MONOMER

408. MNXR37145_i, EC 2.4.1.1
   alpha-maltotetraose + alpha-D-glucose 1-phosphate(2-) ⇌ glycogen + phosphate  (intracellular)
   Genes: MetaCyc_GHJG_552_MONOMER or MetaCyc_GHJG_1140_MONOMER

409. MNXR61973_i, EC 2.4.1.1
   limit dextrin + alpha-D-glucose 1-phosphate(2-) ⇌ glycogen + phosphate  (intracellular)
   Genes: MetaCyc_GHJG_552_MONOMER or MetaCyc_GHJG_1140_MONOMER

410. MNXR63884_i, EC 3.2.1.33
   H2O + limit dextrin ⇌ alpha-maltotetraose + a debranched limit dextrin  (intracellular)
   Genes: MetaCyc_GHJG_1751_MONOMER

411. MNXR37839_i, EC 2.4.1.1
   alpha-D-glucose 1-phosphate(2-) ⇌ a debranched limit dextrin + phosphate  (intracellular)
   Genes: MetaCyc_GHJG_552_MONOMER or MetaCyc_GHJG_1140_MONOMER

412. MNXR39730_i, EC 2.4.1.25
   beta-D-glucose + alpha-maltotetraose ⇌ alpha-maltotriose + beta-maltose  (intracellular)
   Genes: MetaCyc_GHJG_1141_MONOMER

413. MNXR39720_i, EC 3.2.1.20
   H2O + alpha-maltotriose ⇌ beta-maltose + alpha-D-glucose  (intracellular)

414. MNXR39733_i
   beta-D-glucose + alpha-maltoheptaose ⇌ alpha-maltohexaose + beta-maltose  (intracellular)
   Genes: MetaCyc_GHJG_1141_MONOMER

415. MNXR62566_i, EC 2.4.1.25
   linear maltodextrin + alpha-D-glucose ⇌ linear maltodextrin + beta-maltose  (intracellular)
   Genes: MetaCyc_GHJG_1141_MONOMER

416. 1,4-alpha-D-Glucan:orthophosphate alpha-D-glucosyltransferase, EC 2.4.1.1
   linear maltodextrin + phosphate ⇌ linear maltodextrin + alpha-D-glucose 1-phosphate(2-)  (intracellular)
   Genes: MetaCyc_GHJG_552_MONOMER or MetaCyc_GHJG_1140_MONOMER

417. MNXR63885_i, EC 2.4.1.1
   phosphate + alpha-D-glucose ⇌ alpha-D-glucose 1-phosphate(2-) + alpha-D-glucose  (intracellular)
   Genes: MetaCyc_GHJG_552_MONOMER or MetaCyc_GHJG_1140_MONOMER

418. MNXR22483_i, EC 2.4.1.25
   a long-linear glucan + alpha-D-glucose ⇌ a short glucan  (intracellular)
   Genes: MetaCyc_GHJG_1141_MONOMER

419. MNXR37560_i, EC 2.4.1.1
   a linear malto-oligosaccharide + phosphate ⇌ a linear malto-oligosaccharide + alpha-D-glucose 1-phosphate(2-)  (intracellular)
   Genes: MetaCyc_GHJG_552_MONOMER or MetaCyc_GHJG_1140_MONOMER

420. MNXR37629_i, EC 2.4.1.1
   a long-linear glucan + phosphate ⇌ a long-linear glucan + alpha-D-glucose 1-phosphate(2-)  (intracellular)
   Genes: MetaCyc_GHJG_552_MONOMER or MetaCyc_GHJG_1140_MONOMER

421. MNXR22479_i, EC 3.2.1.41
   a large-branched glucan + H2O ⇌ a long-linear glucan  (intracellular)
   Genes: MetaCyc_GHJG_1751_MONOMER

422. MNXR37313_i
   beta-D-glucose 1-phosphate(2-) ⇌ alpha-D-glucose 1-phosphate(2-)  (intracellular)

423. MNXR62592_i, EC 2.4.1.25
   alpha-maltotriose + glucan ⇌ D-glucopyranose + glucan  (intracellular)
   Genes: MetaCyc_GHJG_1141_MONOMER

424. MNXR20567_i, EC 2.7.1.59
   H(+) + N-acetyl-D-glucosamine 6-phosphate + ADP ⇌ N-acetyl-beta-D-glucosamine + ATP  (intracellular)
   Genes: MetaCyc_GHJG_1333_MONOMER

425. MNXR62606_i, EC 3.1.1.29
   H2O + Asn-tRNA(Asn) ⇌ 2 H(+) + L-asparagine zwitterion + tRNA(Asn)  (intracellular)
   Genes: MetaCyc_GHJG_4_MONOMER

426. MNXR61873_i, EC 3.1.1.29
   H2O + N-substituted aminoacyl-tRNA ⇌ an N-substituted amino acid + polynucleotide  (intracellular)
   Genes: MetaCyc_GHJG_4_MONOMER

427. MNXR63853_i
   polynucleotide ⇌ tRNA containing 5,6-dihydrouridine  (intracellular)
   Genes: MetaCyc_GHJG_146_MONOMER

428. MNXR38077_i, EC 2.7.1.101
   H(+) + ADP + D-tagatofuranose 6-phosphate(2-) ⇌ ATP + keto-D-tagatose  (intracellular)
   Genes: MetaCyc_GHJG_1476_MONOMER or MetaCyc_GHJG_1712_MONOMER

429. MNXR62631_i, EC 3.1.1.3
   H2O + a dietary all-trans-retinyl ester ⇌ oleate + all-trans-retinol  (intracellular)
   Genes: MetaCyc_GHJG_865_MONOMER

430. MNXR20028_i, EC 4.2.99.18
   a 3'-terminal unsaturated sugar + a 5'-phosphopolynucleotide ⇌ a DNA containing abasic site  (intracellular)
   Genes: MetaCyc_GHJG_849_MONOMER

431. MNXR63859_i, EC 3.1.11.5
   double-stranded DNA ⇌ a 5'-phosphooligonucleotide  (intracellular)
   Genes: MetaCyc_GHJG_1641_MONOMER

432. MNXR2316_i, EC 6.3.3.2
   (6R)-5,10-methenyltetrahydrofolate + ADP + phosphate ⇌ (6S)-5-formyltetrahydrofolate(2-) + ATP  (intracellular)

433. MNXR63934_i, EC 1.3.5.3
   protoporphyrinogen(2-) + 3 a menaquinone ⇌ 3 a menaquinol + Protoporphyrin  (intracellular)

434. MNXR52112_i, EC 1.3.5.4
   succinate(2-) + a menaquinone ⇌ a menaquinol + fumarate(2-)  (intracellular)

435. RXN-14026
   CMP + H2O ⇌ cytidine + phosphate  (intracellular)
   Genes: MetaCyc_GHJG_795_MONOMER

436. MNXR5047_i, EC 3.1.3.2
   H2O + thiamine(1+) monophosphate(2-) ⇌ thiamine(1+) + phosphate  (intracellular)
   Genes: MetaCyc_GHJG_1674_MONOMER or MetaCyc_GHJG_920_MONOMER

437. MNXR24228_i, EC 3.5.1.28
   GlcNAc-1,6-anhMurNAc-L-Ala-γ-D-Glu-DAP-D-Ala + H2O ⇌ N-acetyl-β-D-glucosamine(anhydrous)-N-acetylmuramate + L-alanyl-gamma-D-glutamyl-meso-diaminopimelate-D-alanine  (intracellular)
   Genes: MetaCyc_GHJG_359_MONOMER or MetaCyc_GHJG_565_MONOMER or MetaCyc_GHJG_1583_MONOMER

438. MNXR63873_i, EC 2.7.7.-
   single-stranded DNA ⇌ a short RNA Segment  (intracellular)
   Genes: MetaCyc_GHJG_720_MONOMER

439. MNXR61653_i, EC 3.1.26.11
   H2O + a tRNA precursor ⇌ mature tRNA + a single-stranded oligoribonucleotide  (intracellular)
   Genes: MetaCyc_GHJG_844_MONOMER

440. MNXR36895_i, EC 3.2.1.36
   H2O + hyaluronate ⇌ hyaluronate β1,4 oligosaccharide  (intracellular)
   Genes: MetaCyc_GHJG_657_MONOMER or MetaCyc_GHJG_1083_MONOMER or MetaCyc_GHJG_1255_MONOMER or MetaCyc_GHJG_1384_MONOMER or MetaCyc_GHJG_1514_MONOMER

441. MNXR37434_i, EC 3.2.1.35
   H2O + chondroitin sulfate ⇌ chondroitin sulfate disaccharide  (intracellular)
   Genes: MetaCyc_GHJG_657_MONOMER or MetaCyc_GHJG_1083_MONOMER or MetaCyc_GHJG_1255_MONOMER or MetaCyc_GHJG_1384_MONOMER or MetaCyc_GHJG_1514_MONOMER

442. MNXR37433_i, EC 3.2.1.35
   H2O + dermatan sulfate ⇌ dermatan sulfate disaccharide  (intracellular)
   Genes: MetaCyc_GHJG_657_MONOMER or MetaCyc_GHJG_1083_MONOMER or MetaCyc_GHJG_1255_MONOMER or MetaCyc_GHJG_1384_MONOMER or MetaCyc_GHJG_1514_MONOMER

443. MNXR36894_i, EC 3.2.1.35
   H2O + hyaluronate ⇌ hyaluronate  (intracellular)
   Genes: MetaCyc_GHJG_657_MONOMER or MetaCyc_GHJG_1083_MONOMER or MetaCyc_GHJG_1255_MONOMER or MetaCyc_GHJG_1384_MONOMER or MetaCyc_GHJG_1514_MONOMER

444. MNXR20037_i, EC 5.3.3.14
   a cis-Δ3-decenoyl-[acp] ⇌ a trans-Δ2-decenoyl-[acp]  (intracellular)

445. MNXR63976_i, EC 3.2.1.86
   H2O + methyl β-D-glucoside 6-phosphate ⇌ methanol + beta-D-glucose 6-phosphate(2-)  (intracellular)
   Genes: MetaCyc_GHJG_545_MONOMER

446. MNXR19759_i, EC 3.2.1.26
   beta-D-fructofuranose + beta-D-glucose 6-phosphate(2-) ⇌ sucrose 6(F)-phosphate(2-) + H2O  (intracellular)
   Genes: MetaCyc_GHJG_1618_MONOMER

447. MNXR61839_i, EC 3.2.1.86
   H2O + 6-phosphonato-beta-D-glucosyl-(1->4)-D-glucose(2-) ⇌ beta-D-glucose + beta-D-glucose 6-phosphate(2-)  (intracellular)
   Genes: MetaCyc_GHJG_545_MONOMER

448. MNXR19791_i, EC 3.2.1.74
   beta-D-glucose + a 1,4-β-D-glucan ⇌ a 1,4-β-D-glucan  (intracellular)
   Genes: MetaCyc_GHJG_1163_MONOMER or MetaCyc_GHJG_1383_MONOMER

449. MNXR63104_i, EC 3.2.1.21
   H2O + neolinustatin ⇌ beta-D-glucose + lotaustralin  (intracellular)
   Genes: MetaCyc_GHJG_1163_MONOMER or MetaCyc_GHJG_1383_MONOMER

450. MNXR23025_i, EC 3.2.1.21
   H2O + cis-beta-D-glucosyl-2-hydroxycinnamate ⇌ beta-D-glucose + cis-2-coumarate  (intracellular)
   Genes: MetaCyc_GHJG_1163_MONOMER or MetaCyc_GHJG_1383_MONOMER

451. cellobiose glucohydrolase, EC 3.2.1.108, 3.2.1.21, 3.2.1.74
   2 beta-D-glucose ⇌ beta-cellobiose + H2O  (intracellular)
   Genes: MetaCyc_GHJG_1163_MONOMER or MetaCyc_GHJG_1383_MONOMER

452. MNXR63102_i, EC 3.2.1.21
   H2O + (R)-4-hydroxymandelonitrile beta-D-glucoside ⇌ beta-D-glucose + hydrogen cyanide + 4-hydroxybenzaldehyde  (intracellular)
   Genes: MetaCyc_GHJG_1163_MONOMER or MetaCyc_GHJG_1383_MONOMER

453. MNXR63103_i, EC 3.2.1.21
   H2O + linustatin ⇌ beta-D-glucose + linamarin  (intracellular)
   Genes: MetaCyc_GHJG_1163_MONOMER or MetaCyc_GHJG_1383_MONOMER

454. MNXR49061_i, EC 3.2.1.21
   beta-D-glucose + a non glucosylated glucose acceptor ⇌ beta-D-glucoside + H2O  (intracellular)
   Genes: MetaCyc_GHJG_1163_MONOMER or MetaCyc_GHJG_1383_MONOMER

455. 3-Ketolactose galactohydrolase, EC 3.2.1.23
   H2O + 3'-ketolactose ⇌ beta-D-glucose + 3-keto-beta-D-galactose  (intracellular)
   Genes: MetaCyc_GHJG_1375_MONOMER

456. MNXR61892_i, EC 3.2.1.108, 3.2.1.23
   H2O + alpha-lactose ⇌ beta-D-glucose + beta-D-galactose  (intracellular)
   Genes: MetaCyc_GHJG_1375_MONOMER

457. MNXR8754_i, EC 5.1.3.3, 5.1.3.-
   beta-D-galactose ⇌ alpha-D-galactose  (intracellular)

458. MNXR20373_i, EC 2.7.1.6
   H(+) + alpha-D-galactose 1-phosphate(2-) + ADP ⇌ ATP + alpha-D-galactose  (intracellular)

459. MNXR22117_i, EC 3.2.1.23
   H2O + XLXG xyloglucan oligosaccharide ⇌ beta-D-galactose + XXXG xyloglucan oligosaccharide  (intracellular)
   Genes: MetaCyc_GHJG_1375_MONOMER

460. MNXR22118_i, EC 3.2.1.23
   2 H2O + XLLG xyloglucan oligosaccharide ⇌ 2 beta-D-galactose + XXXG xyloglucan oligosaccharide  (intracellular)
   Genes: MetaCyc_GHJG_1375_MONOMER

461. MNXR22116_i, EC 3.2.1.23
   H2O + XXLG xyloglucan oligosaccharide ⇌ beta-D-galactose + XXXG xyloglucan oligosaccharide  (intracellular)
   Genes: MetaCyc_GHJG_1375_MONOMER

462. MNXR61701_i, EC 3.2.1.23
   H2O + a beta-D-galactoside ⇌ beta-D-galactose + a non galactosylated galactose acceptor  (intracellular)
   Genes: MetaCyc_GHJG_1375_MONOMER

463. MNXR61542_i, EC 2.4.1.157
   H(+) + a 3-D-glucosyl-1,2-diacylglycerol + UDP ⇌ UDP-D-glucose(2-) + 1,2-diacyl-sn-glycerol  (intracellular)
   Genes: MetaCyc_GHJG_488_MONOMER

464. MNXR49336_i, EC 5.2.1.8
   peptidylproline (ω = 180) ⇌ peptidylproline (ω = 0)  (intracellular)
   Genes: MetaCyc_GHJG_1214_MONOMER or MetaCyc_GHJG_1797_MONOMER

465. MNXR63914_i, EC 3.2.1.-
   alpha-lactose ⇌ beta-(1->6)-galactobiose  (intracellular)
   Genes: MetaCyc_GHJG_1375_MONOMER

466. MNXR61929_i, EC 4.1.99.3
   cyclobutadipyrimidine ⇌ DNA-Adjacent-Pyrimidines  (intracellular)
   Genes: MetaCyc_GHJG_1312_MONOMER

467. MNXR48354_i, EC 5.4.99.12
   a tRNA pseudouridine38-40 ⇌ a tRNA uridine38-40  (intracellular)
   Genes: MetaCyc_GHJG_1038_MONOMER or MetaCyc_GHJG_1689_MONOMER

468. MNXR23438_i
   H2O + 7H-purine ⇌ 2 H(+) + 8-hydroxypurine  (intracellular)

469. MNXR23439_i
   H2O + 8-hydroxypurine ⇌ 6,8-dihydroxypurine  (intracellular)

470. MNXR63612_i
   H2O + 6,8-dihydroxypurine ⇌ 4 H(+) + urate  (intracellular)

471. MNXR23436_i
   H2O + hypoxanthine ⇌ 6,8-dihydroxypurine  (intracellular)

472. BIOMASS_REACTION
   glycine + L-tyrosine zwitterion + L-aspartate(1-) + L-lysinium(1+) + L-threonine zwitterion + L-isoleucine zwitterion + L-leucine zwitterion + L-valine zwitterion + L-argininium(1+) + L-asparagine zwitterion + glutamate(1-) + L-glutamine zwitterion + L-proline + L-histidine zwitterion + L-alanine zwitterion + L-serine + L-cysteine zwitterion + L-methionine zwitterion + L-phenylalanine + L-tryptophan zwitterion + AMP + GMP(3-) + CMP + UMP(2-) + dAMP + dGMP(2-) + dCMP(2-) + dTMP + glycogen + ATP → ADP + phosphate + biomass  (biomass)

473. MNXR19827_i, EC 3.4.11.-, 3.4.11.2, 3.4.21.-
   polypeptide ⇌ 2 polypeptide  (intracellular)
   Genes: MetaCyc_GHJG_1923_MONOMER

474. MNXR37110_i, EC 6.3.2.17
   ATP + an N10-formyl-tetrahydrofolate + L-glutamate ⇌ ADP + an N10-formyl-tetrahydrofolate + phosphate  (intracellular)
   Genes: MetaCyc_GHJG_749_MONOMER or MetaCyc_GHJG_905_MONOMER

475. MNXR37935_i, EC 6.3.2.17
   a 5,10-methylene-tetrahydrofolate + ATP + L-glutamate ⇌ a 5,10-methylene-tetrahydrofolate + ADP + phosphate  (intracellular)
   Genes: MetaCyc_GHJG_749_MONOMER or MetaCyc_GHJG_905_MONOMER

476. Phosphoprotein phosphohydrolase, EC 3.1.3.16
   H2O + a phosphoprotein ⇌ protein polypeptide chain + phosphate  (intracellular)
   Genes: MetaCyc_GHJG_1416_MONOMER

477. ATP:protein phosphotransferase, EC 2.7.1.13, 2.7.11.1, 2.7.11.10, 2.7.11.11, 2.7.11.12, 2.7.11.13, 2.7.11.17, 2.7.11.21, 2.7.11.22, 2.7.11.24, 2.7.11.25, 2.7.11.30, 2.7.11.8, 2.7.11.9, 2.7.12.1, 2.7.12.2
   ATP + protein polypeptide chain ⇌ a phosphoprotein + ADP  (intracellular)
   Genes: MetaCyc_GHJG_552_MONOMER or MetaCyc_GHJG_1415_MONOMER